Nucleotides in Lactiplantibacillus plantarum WCFS1
Subsystem of Published model iBT721_fixed, a genome-scale metabolic model of Lactiplantibacillus plantarum WCFS1. It holds 1 reaction and 1 gene.
The model file names no subsystems; reactions are grouped by the subsystem or pathway that their identifiers have in BiGG, VMH, KEGG or MetaCyc, so a group may be only a fragment of its pathway.

- ATP(4-) + H+ + Sulfate -> Adenosine 5'-phosphosulfate + Diphosphate in the cytosol. sulfate adenylyltransferase (EC 2.7.7.4), encoded by lp_1378.